One subsystem of Path2Models BMID000000141041, a genome-scale metabolic model of Scheffersomyces stipitis (strain ATCC 58785 / CBS 6054 / NBRC 10063 / NRRL Y-11545): 4 reactions and 1 gene.
The model assigns no subsystems; reactions are grouped by the KEGG pathway of their KEGG reaction, so a group may be only a fragment of its pathway. Arrows are two-way because the pipeline did not curate directions.

- H(+) + NADH(2-) + estrone <-> 17beta-estradiol + NAD(+) in the intracellular. Estradiol-17beta:NAD+ 17-oxidoreductase (EC 1.1.1.51, 1.1.1.62), encoded by YBO9.
- H(+) + estrone + NADPH <-> 17beta-estradiol + NADP(+) in the intracellular. Estradiol-17beta:NADP+ 17-oxidoreductase (EC 1.1.1.51, 1.1.1.62), encoded by YBO9.
- H(+) + 16alpha-hydroxyestrone + NADPH <-> estriol + NADP(+) in the intracellular. Estriol:NADP+ 17-oxidoreductase (EC 1.1.1.62), encoded by YBO9.
- H(+) + NADH(2-) + 16alpha-hydroxyestrone <-> estriol + NAD(+) in the intracellular. Estriol:NAD+ 17-oxidoreductase (EC 1.1.1.62), encoded by YBO9.

Subsystem: Steroid hormone biosynthesis